AGORA2 Clostridium botulinum BKT015925, a genome-scale metabolic model of Clostridium botulinum BKT015925: subsystems with one or two reactions

1. 2-chloro-2,5-dihydro-5-oxofuran-2-acetate lyase (decyclizing)
   2-Chloro-cis,cis-muconate + proton <=> Hydrochloric Acid + trans-4-Carboxymethylenebut-2-en-4-olide  (cytosol)
   Genes: WP_013720865.1
2. (2R)-2-chloro-2,5-dihydro-5-oxofuran-2-acetate lyase (ring-opening)
   2-Chloro-2,5-dihydro-5-oxofuran-2-acetate <=> 3-Chloro-cis,cis-muconate + proton  (cytosol)
   Genes: WP_013720865.1
Subsystem: Chlorocyclohexane and chlorobenzene degradation

1. (3S)-3-Hydroxyacyl-CoA:NAD+ oxidoreductase
   (Hydroxymethylphenyl)succinyl-CoA + Nicotinamide adenine dinucleotide <=> Benzoylsuccinyl-CoA + proton + Nicotinamide adenine dinucleotide - reduced  (cytosol)
   Genes: CBC4_RS11735 or CBC4_RS11105
2. 4-Carboxymethyl-4-methylbut-2-en-1,4-olide methylmutase
   4-Methylmuconolactone <=> 3-Methylmuconolactone  (cytosol)
   Genes: WP_013725953.1
Subsystem: Toluene degradation

1. Acetyl-CoA:cortisol O-acetyltransferase
   Acetyl-CoA + cortisol <=> Coenzyme A + Hydrocortisone acetate  (cytosol)
   Genes: WP_013724767.1
2. 3alpha,7alpha,24-trihydroxy-5beta-cholestanoyl-CoA oxidoreductase (NAD)
   25(S)-trihydroxycoprostanoyl-CoA + Nicotinamide adenine dinucleotide <=> 3a,7a-Dihydroxy-5b-24-oxocholestanoyl-CoA + proton + Nicotinamide adenine dinucleotide - reduced  (cytosol)
   Genes: CBC4_RS11735 or CBC4_RS11105
Subsystem: Steroid metabolism

1. anthracene cis-1,2-dihydrodiol:NAD+ 1,2-oxidoreductase
   cis-1,2-Anthracenediol + Nicotinamide adenine dinucleotide <=> 1,2-Anthracenediol + proton + Nicotinamide adenine dinucleotide - reduced  (cytosol)
   Genes: WP_013725909.1
Subsystem: Polycyclic aromatic hydrocarbon degradation

1. CMP-N-acetylneuraminate:alpha-N-acetylneuraminyl-2,3-beta-D-galactoside alpha-2,8-N-acetylneuraminyltransferase
   CMP-N-acetyl-beta-neuraminate(2-) + alpha-N-acetylneuraminosyl-(2->3)-beta-D-galactosyl-(1->4)-beta-D-glucosylceramide(1-) <=> CMP + GD3 + proton  (cytosol)
   Genes: CBC4_RS06305
2. CMP-N-acetylneuraminate:alpha-N-acetylneuraminyl-2,3-beta-D-galactoside alpha-2,8-N-acetylneuraminyltransferase
   alpha-N-Acetylneuraminyl-2,3-beta-D-galactosyl-R + CMP-N-acetyl-beta-neuraminate(2-) <=> alpha-N-Acetylneuraminyl-2,8-alpha-N-acetylneuraminyl-2,3-beta-D- galactosyl-R + CMP + proton  (cytosol)
   Genes: CBC4_RS06305
Subsystem: N-glycan degradation

1. O-Acetyl-L-serine acetate-lyase (adding N6-substituted adenine)
   O-Acetyl-L-serine + trans-Zeatin <=> Acetate + proton + Lupinate  (cytosol)
   Genes: WP_019278240.1
Subsystem: Zeatin biosynthesis

1. biuret amidohydrolase
   Biuret + Water <=> Allophanate + Ammonium  (cytosol)
   Genes: WP_013725048.1 or CBC4_RS04220 or CBC4_RS07485 or WP_029169437.1
2. Biuret amidohydrolase
   Biuret + Water + proton <=> Carbon dioxide + Ammonium + Urea  (cytosol)
   Genes: CBC4_RS04220 or WP_013725048.1 or CBC4_RS07485 or WP_029169437.1
Subsystem: Atrazine degradation

1. 1,2-dihydrodihydroxybenzoate dehydrogenase, EC 1.3.1.25
   cis-1,2-dihydroxycyclohexa-3,5-diene-1-carboxylate + Nicotinamide adenine dinucleotide => Catechol + Carbon dioxide + proton + Nicotinamide adenine dinucleotide - reduced  (cytosol)
   Genes: CBC4_RS09970
2. 4-Carboxy-2-hydroxymuconate semialdehyde Hydrolase
   4-Carboxy-2-hydroxymuconate semialdehyde + Water <=> 4-Carboxy-2-oxo-4-pentenoate + Formate + proton  (cytosol)
   Genes: CBC4_RS11595
Subsystem: Benzoate degradation

1. (3S)-citryl-CoA oxaloacetate-lyase (acetyl-CoA-forming)
   (3S)-Citryl-CoA <=> Acetyl-CoA + proton + Oxaloacetate  (cytosol)
   Genes: WP_029169686.1
Subsystem: C5-branched dibasic acid metabolism

1. CDP-3,6-dideoxy-D-glucose 2-epimerase
   CDP-3,6-dideoxy-D-glucose <=> CDP-3,6-dideoxy-D-mannose  (cytosol)
   Genes: WP_013725318.1 or WP_013725209.1 or CBC4_RS05580 or CBC4_RS11410 or WP_029169342.1
2. ATP:D-ribose-5-phosphate 1-phosphotransferase
   ATP + alpha-D-Ribose 5-phosphate <=> ADP + proton + D-Ribose 1,5-bisphosphate  (cytosol)
   Genes: CBC4_RS11470 or WP_019278947.1 or CBC4_RS13370 or WP_019278223.1
Subsystem: Nucleotide sugar metabolism

1. 2,6-dihydroxypseudooxynicotine hydrolase
   2,6-Dihydroxypseudooxynicotine + Water <=> 2,6-Dihydroxypyridine + 4-Methylaminobutyrate + proton  (cytosol)
   Genes: CBC4_RS11595
Subsystem: Nicotine degradation

1. (2E,6E)-farnesyl-diphosphate diphosphate-lyase(alpha-farnesene-forming)
   Farnesyl diphosphate <=> alpha-Farnesene + Diphosphate  (cytosol)
   Genes: CBC4_RS11825 or WP_013726529.1
2. Isopentenyl-Diphosphate D-Isomerase, EC 5.3.3.2
   Isopentenyl diphosphate <=> Dimethylallyl diphosphate  (cytosol)
   Genes: CBC4_RS00255 or WP_029169667.1
Subsystem: Squalene and cholesterol synthesis

1. 3-D-Glucuronosyl-N2,6-disulfo-beta-D-glucosamine glucuronohydrolase
   3-D-Glucuronosyl-N2,6-disulfo-beta-D-glucosamine + Water <=> D-glucuronate + N,6-O-Disulfo-D-glucosamine  (cytosol)
   Genes: WP_013726349.1
Subsystem: Heparan sulfate degradation

1. glutamyl-tRNA reductase, EC 1.2.1.70
   L-Glutamyl-tRNA(Glu) + proton + Nicotinamide adenine dinucleotide phosphate - reduced => L-Glutamate 1-semialdehyde + Nicotinamide adenine dinucleotide phosphate + tRNA (Glu)  (cytosol)
   Genes: WP_029169747.1 or CBC4_RS10005
2. Glutamyl-tRNA synthetase, EC 6.1.1.17
   ATP + L-glutamate + tRNA (Glu) => AMP + L-Glutamyl-tRNA(Glu) + Diphosphate  (cytosol)
   Genes: CBC4_RS04050
Subsystem: tRNA Charging

1. NADH:hydroxylamine oxidoreductase
   Water + Nicotinamide adenine dinucleotide + Ammonium <=> 2 proton + Hydroxylamine + Nicotinamide adenine dinucleotide - reduced  (cytosol)
   Genes: CBC4_RS11675 or WP_013726496.1
Subsystem: Nitrogen metabolism

1. 2-Hydroxy-6-oxo-7-methylocta-2,4-dienoate acylhydrolase
   2-Hydroxy-6-oxo-7-methylocta-2,4-dienoate + Water <=> proton + Isobutyrate, 2-Methylpropanoate + 2-Oxopent-4-enoate  (cytosol)
   Genes: CBC4_RS11595
2. 2-hydroxymuconic semi-aldehyde (m-xylene)
   Acetate + proton + 2-Oxopent-4-enoate <=> 2-Hydroxy-6-oxo-hept-2,4-dienoate + Water  (cytosol)
   Genes: CBC4_RS11595
Subsystem: Xylene degradation

1. Sphingomyelin Phosphodiesterase, EC 3.1.4.12
   Water + sphingomyelin betaine => choline phosphate(1-) + N-acylsphingosine + proton  (cytosol)
   Genes: CBC4_RS09730
Subsystem: Sphingolipid metabolism

1. isochorismatase, EC 3.3.2.1
   Water + Isochorismate => 2,3-Dihydro-2,3-dihydroxybenzoate + Pyruvate  (cytosol)
   Genes: WP_013725822.1
2. Isochorismate pyruvate-lyase (salicylate-forming), EC 4.1.99.-
   Isochorismate => Pyruvate + Salicylic acid, o-Hydroxybenzoic acid  (cytosol)
   Genes: WP_013726710.1 or CBC4_RS13975
Subsystem: Biosynthesis of siderophore group nonribosomal peptides

1. 3-deoxy-manno-octulosonate cytidylyltransferase, EC 2.7.7.38
   CTP + 3-Deoxy-D-manno-2-octulosonate => CMP-3-deoxy-D-manno-octulosonate + Diphosphate  (cytosol)
   Genes: CBC4_RS07235 or WP_013725653.1
Subsystem: Lipopolysaccharide biosynthesis

1. [Protein]-L-serine epimerase
   Protein serine <=> [Protein]-D-serine  (cytosol)
   Genes: CBC4_RS11970 or WP_013726559.1
2. ATP:protein-L-histidine N(pi)-phosphotransferase
   ATP + Protein histidine => ADP + proton + Protein N-pros-phosphohistidine  (cytosol)
   Genes: WP_013725680.1 or CBC4_RS07385
Subsystem: Histone phosphorylation

1. cis-2-Methyl-5-isopropylhexa-2,5-dienal dehydrogenase
   cis-2-Methyl-5-isopropylhexa-2,5-dienal + Water + Nicotinamide adenine dinucleotide <=> cis-2-Methyl-5-isopropylhexa-2,5-dienoic acid + 2 proton + Nicotinamide adenine dinucleotide - reduced  (cytosol)
   Genes: CBC4_RS04700 or WP_013725147.1
2. trans-2-Methyl-5-isopropylhexa-2,5-dienal dehydrogenase
   Water + Nicotinamide adenine dinucleotide + trans-2-Methyl-5-isopropylhexa-2,5-dienal <=> 2 proton + Nicotinamide adenine dinucleotide - reduced + trans-2-Methyl-5-isopropylhexa-2,5-dienoic acid  (cytosol)
   Genes: WP_013725147.1 or CBC4_RS04700
Subsystem: Limonene and pinene degradation

1. Spore photoproduct lyase (EC 4.1.99.-)
   2-Methylnaphthalene + Fumarate => Naphthyl-2-methyl-succinic acid  (cytosol)
   Genes: CBC4_RS13975 or WP_013726710.1
2. Acetyl-CoA:acetoacetyl-CoA transferase, alpha subunit (EC 2.8.3.8), EC 2.8.3.-
   Naphthyl-2-methyl-succinic acid + Succinyl-CoA <=> Naphthyl-2-methyl-succinyl-CoA + Succinate  (cytosol)
   Genes: unknown gene and (CBC4_RS08375 or CBC4_RS10720)
Subsystem: Naphthalene degradation

1. Oxalate:CoA ligase (AMP-forming), EC 6.2.1.8
   ATP + Coenzyme A + proton + oxalate(2-) <=> AMP + oxalyl-CoA + Diphosphate  (cytosol)
   Genes: CBC4_RS06920
Subsystem: Oxalate metabolism

1. (Z)-phenylacetaldehyde-oxime hydro-lyase
   (Z)-Phenylacetaldehyde oxime <=> Benzyl cyanide + Water  (cytosol)
   Genes: WP_013724630.1 or CBC4_RS02155
Subsystem: Cyanoamino acid metabolism

1. Inorganic Diphosphatase, EC 3.6.1.1
   Water + Diphosphate => proton + 2 hydrogenphosphate  (cytosol)
   Genes: CBC4_RS05800 or WP_013725365.1
Subsystem: Oxidative phosphorylation

1. Sedoheptulose 1,7-bisphosphate 1-phosphohydrolase
   Water + Sedoheptulose 1,7-bisphosphate => hydrogenphosphate + Sedoheptulose 7-phosphate  (cytosol)
   Genes: CBC4_RS08830 or WP_013726071.1 or WP_013725968.1 or CBC4_RS09345
Subsystem: Carbon fixation in photosynthetic organisms

1. Se-Adenosylselenohomocysteine Hydrolase, EC 3.3.1.1
   Water + Se-Adenosylselenohomocysteine => Adenosine + Selenohomocysteine  (cytosol)
   Genes: WP_013725822.1
2. Selenate Adenylyltransferase, EC 2.7.7.4
   ATP + proton + selenate => Adenylylselenate + Diphosphate  (cytosol)
   Genes: WP_013725326.1
Subsystem: Selenoamino acid metabolism

1. Superoxide Dismutase, EC 1.15.1.1
   2 proton + 2 superoxide => Hydrogen peroxide + O2  (cytosol)
   Genes: (CBC4_RS14805 or CBC4_RS09660) or CBC4_RS04940 or CBC4_RS14805
2. hydrogen peroxide reductase (thioredoxin), EC 1.11.1.7
   Hydrogen peroxide + Reduced thioredoxin => 2 Water + Oxidized thioredoxin  (cytosol)
   Genes: CBC4_RS01455 or CBC4_RS07855
Subsystem: ROS detoxification

1. L-arginine:taurine amidinotransferase
   L-arginine + Taurine <=> Ornithine + Taurocyamine  (cytosol)
   Genes: CBC4_RS12350
Subsystem: Taurine and hypotaurine metabolism

1. D-threo-2,4-diaminopentanoate:NAD+ oxidoreductase (deaminating)
   2,4-Diaminopentanoate + Water + Nicotinamide adenine dinucleotide <=> 2-Amino-4-oxopentanoate + proton + Nicotinamide adenine dinucleotide - reduced + Ammonium  (cytosol)
   Genes: WP_013726358.1
2. D-threo-2,4-diaminopentanoate:NADP+ oxidoreductase(phosphorylating)
   2,4-Diaminopentanoate + Water + Nicotinamide adenine dinucleotide phosphate <=> 2-Amino-4-oxopentanoate + proton + Nicotinamide adenine dinucleotide phosphate - reduced + Ammonium  (cytosol)
   Genes: WP_013726358.1
Subsystem: D-Arginine and D-ornithine metabolism

1. Thioredoxin reductase (EC 1.8.1.9)
   proton + Nicotinamide adenine dinucleotide phosphate - reduced + Oxidized thioredoxin <=> Nicotinamide adenine dinucleotide phosphate + Reduced thioredoxin  (cytosol)
   Genes: WP_029169575.1 or CBC4_RS01460 or CBC4_RS08440 or WP_013725891.1
2. Thiosulfate thiol sulfurtransferase
   2 Reduced glutathione + thiosulfate(2-) <=> Oxidized glutathione + Hydrogen sulfide + Sulfite  (cytosol)
   Genes: CBC4_RS09770 or CBC4_RS04895 or WP_013726261.1 or CBC4_RS10320 or CBC4_RS07720 or WP_013725180.1
Subsystem: Sulfur metabolism

1. ATP:(R)-Glycerate 3-Phosphotransferase Ec:2.7.1.31
   ATP + D-glycerate => 3-Phospho-D-glycerate + ADP + proton  (cytosol)
   Genes: WP_013724344.1 or CBC4_RS00585
Subsystem: Unassigned

1. Alcohol Dehydrogenase Bile Acid Biosynthesis
   Nicotinamide adenine dinucleotide + 5beta-cholestane-3alpha,7alpha,26-triol <=> proton + Nicotinamide adenine dinucleotide - reduced + 3alpha,7alpha-dihydroxy-5beta-cholestan-26-al  (cytosol)
   Genes: WP_013725933.1 or WP_013726137.1 or WP_019278548.1 or WP_019278609.1
Subsystem: Bile acid synthesis